Nucleotides in an organism or community that the file does not name
Subsystem of SRR9206149.asm1 (Gibbons-Lab/2021_microbiome_course_data), a genome-scale metabolic model of an organism or community that the file does not name. It holds 7 reactions and 7 genes.
The model file names no subsystems; reactions are grouped by the subsystem or pathway that their identifiers have in BiGG, VMH, KEGG or MetaCyc, so a group may be only a fragment of its pathway.

- DAMP + DATP <=> 2 DADP in the cytosol. Adenylate kinase (d form), encoded by k141_86_74.
- H2O + 3'-Phosphoadenylyl sulfate => Adenosine 5'-phosphosulfate + Phosphate in the cytosol. 3'-Phospho-5'-adenylyl sulfate 3'-phosphohydrolase (EC 3.1.3.7), encoded by k141_119_13.
- CMP + CTP <=> 2 CDP in the cytosol. Adenylate kinase, encoded by k141_86_74.
- CTP + DCMP <=> CDP + DCDP in the cytosol. Adenylate kinase, encoded by k141_86_74.
- DUDP + H2O => DUMP + H+ + Phosphate in the cytosol. Nucleoside-diphosphatase (dUDP) (EC 3.6.1.23), encoded by k141_55_10.
- ATP + DIDP; 2'-deoxyinosine-5'-diphosphate(3-) <=> ADP + DITP(4-) in the cytosol. Nucleoside-diphosphate kinase (ATP dIDP) (EC 2.7.4.6), encoded by k141_86_74 or k141_9_31.
- ATP + H+ + Sulfate => Adenosine 5'-phosphosulfate + Diphosphate in the cytosol. Sulfate adenylyltransferase (EC 2.7.7.4), encoded by k141_119_15 or (k141_119_16 and k141_119_17).